A KEGG organism pathway
Organism: Enterobacter sp. PGRG2 (Prokaryotes > Bacteria > Enterobacteria > Enterobacter) (part 1 of 3)
Derived from the reference map by orthology, which does not show that the pathway is active here.

[Reaction sequence 1]
Step 1: L-Glutamate <=> L-Glutamyl-tRNA(Glu). tRNA(Glu) + L-Glutamate + ATP <=> L-Glutamyl-tRNA(Glu) + Diphosphate + AMP (R05578, EC 6.1.1.17). Catalysed by glutamyl-tRNA synthetase: gltX (QRD42_10345).
Step 2: L-Glutamyl-tRNA(Glu) <=> (S)-4-Amino-5-oxopentanoate. L-Glutamyl-tRNA(Glu) + NADPH + H+ <=> (S)-4-Amino-5-oxopentanoate + tRNA(Glu) + NADP+ (R04109, EC 1.2.1.70). Catalysed by glutamyl-tRNA reductase: hemA (QRD42_15725).
Step 3: (S)-4-Amino-5-oxopentanoate <=> 5-Aminolevulinate. 5-Aminolevulinate <=> (S)-4-Amino-5-oxopentanoate (R02272, EC 5.4.3.8). Catalysed by glutamate-1-semialdehyde 2,1-aminomutase: hemL (QRD42_08665).
Step 4: 5-Aminolevulinate <=> Porphobilinogen. 2 5-Aminolevulinate <=> Porphobilinogen + 2 H2O (R00036, EC 4.2.1.24). Catalysed by porphobilinogen synthase: hemB (QRD42_09270).
Step 5: Porphobilinogen <=> Hydroxymethylbilane. 4 Porphobilinogen + H2O <=> Hydroxymethylbilane + 4 Ammonia (R00084, EC 2.5.1.61). Catalysed by hydroxymethylbilane synthase: hemC (QRD42_04090).
Step 6: Hydroxymethylbilane <=> Uroporphyrinogen III. Hydroxymethylbilane <=> Uroporphyrinogen III + H2O (R03165, EC 4.2.1.75). Catalysed by uroporphyrinogen-III synthase: hemD (QRD42_04095).
Step 7: Uroporphyrinogen III <=> Coproporphyrinogen III. Uroporphyrinogen III <=> Coproporphyrinogen III + 4 CO2 (R03197, EC 4.1.1.37). Catalysed by uroporphyrinogen decarboxylase: hemE (QRD42_06230).
Step 8: Coproporphyrinogen III <=> Protoporphyrinogen IX. Coproporphyrinogen III + Oxygen <=> Protoporphyrinogen IX + 2 CO2 + 2 H2O (R03220, EC 1.3.3.3). Catalysed by coproporphyrinogen III oxidase: hemF (QRD42_10200). Alternatively: Coproporphyrinogen III + 2 S-Adenosyl-L-methionine <=> Protoporphyrinogen IX + 2 CO2 + 2 L-Methionine + 2 5'-Deoxyadenosine (R06895, EC 1.3.98.3). Catalysed by oxygen-independent coproporphyrinogen III oxidase: hemN (QRD42_05025).
Step 9: Protoporphyrinogen IX => Protoporphyrin. Protoporphyrinogen IX + 3 Quinone <=> Protoporphyrin + 3 Hydroquinone (R09489, EC 1.3.5.3). Catalysed by menaquinone-dependent protoporphyrinogen oxidase: hemG (QRD42_06075). Alternatively: Protoporphyrinogen IX + 3 Acceptor <=> Protoporphyrin + 3 Reduced acceptor (R12605, EC 1.3.99.-). Catalysed by protoporphyrinogen IX oxidase: QRD42_03940.
Step 10: Protoporphyrin <=> Heme. Protoporphyrin + Fe2+ <=> Heme + 2 H+ (R00310, EC 4.98.1.1). Catalysed by protoporphyrin/coproporphyrin ferrochelatase: hemH (QRD42_09875).

[Reaction sequence 2]
Step 1: Pyruvate <=> (S)-2-Acetolactate. (S)-2-Acetolactate + CO2 <=> 2 Pyruvate (R00226, EC 2.2.1.6). Catalysed by acetolactate synthase I/II/III large subunit: ilvB (QRD42_04645), ilvG (QRD42_05605), ilvI (QRD42_08305); acetolactate synthase I/III small subunit: ilvN (QRD42_04640), ilvN (QRD42_08310); acetolactate synthase II small subunit: ilvM (QRD42_05610).
Step 2: (S)-2-Acetolactate <=> 3-Hydroxy-3-methyl-2-oxobutanoic acid (R05071, EC 1.1.1.86). Catalysed by ketol-acid reductoisomerase: ilvC (QRD42_05635).
Step 3: 3-Hydroxy-3-methyl-2-oxobutanoic acid <=> (R)-2,3-Dihydroxy-3-methylbutanoate. (R)-2,3-Dihydroxy-3-methylbutanoate + NADP+ <=> 3-Hydroxy-3-methyl-2-oxobutanoic acid + NADPH + H+ (R04440, EC 1.1.1.86). Catalysed by ketol-acid reductoisomerase: ilvC.
- Alternative to steps 2-3: (S)-2-Acetolactate => (R)-2,3-Dihydroxy-3-methylbutanoate. (R)-2,3-Dihydroxy-3-methylbutanoate + NADP+ <=> (S)-2-Acetolactate + NADPH + H+ (R04439, EC 1.1.1.86). Catalysed by ketol-acid reductoisomerase: ilvC.
Step 4: (R)-2,3-Dihydroxy-3-methylbutanoate <=> 3-Methyl-2-oxobutanoic acid. (R)-2,3-Dihydroxy-3-methylbutanoate <=> 3-Methyl-2-oxobutanoic acid + H2O (R04441, EC 4.2.1.9). Catalysed by dihydroxy-acid dehydratase: ilvD (QRD42_05620).
Step 5: 3-Methyl-2-oxobutanoic acid <=> L-Valine. L-Valine + 2-Oxoglutarate <=> 3-Methyl-2-oxobutanoic acid + L-Glutamate (R01214, EC 2.6.1.42). Catalysed by branched-chain amino acid aminotransferase: QRD42_05615.
Step 6: New starting compound: 2-Oxobutanoate <=> (S)-2-Aceto-2-hydroxybutanoate. Pyruvate + 2-Oxobutanoate <=> (S)-2-Aceto-2-hydroxybutanoate + CO2 (R08648, EC 2.2.1.6). Catalysed by acetolactate synthase I/II/III large subunit: ilvB, ilvG, ilvI; acetolactate synthase I/III small subunit: ilvN; acetolactate synthase II small subunit: ilvM.
Step 7: (S)-2-Aceto-2-hydroxybutanoate <=> (R)-3-Hydroxy-3-methyl-2-oxopentanoate (R05069, EC 1.1.1.86). Catalysed by ketol-acid reductoisomerase: ilvC.
Step 8: (R)-3-Hydroxy-3-methyl-2-oxopentanoate <=> (R)-2,3-Dihydroxy-3-methylpentanoate. (R)-2,3-Dihydroxy-3-methylpentanoate + NADP+ <=> (R)-3-Hydroxy-3-methyl-2-oxopentanoate + NADPH + H+ (R05068, EC 1.1.1.86). Catalysed by ketol-acid reductoisomerase: ilvC.
Step 9: (R)-2,3-Dihydroxy-3-methylpentanoate <=> (S)-3-Methyl-2-oxopentanoic acid. (R)-2,3-Dihydroxy-3-methylpentanoate <=> (S)-3-Methyl-2-oxopentanoic acid + H2O (R05070, EC 4.2.1.9). Catalysed by dihydroxy-acid dehydratase: ilvD.
Step 10: (S)-3-Methyl-2-oxopentanoic acid <=> L-Isoleucine. L-Isoleucine + 2-Oxoglutarate <=> (S)-3-Methyl-2-oxopentanoic acid + L-Glutamate (R02199, EC 2.6.1.42). Catalysed by branched-chain amino acid aminotransferase: QRD42_05615.

[Reaction sequence 3]
Step 1: 5-Phospho-alpha-D-ribose 1-diphosphate <=> 1-(5-Phospho-D-ribosyl)-ATP. 1-(5-Phospho-D-ribosyl)-ATP + Diphosphate <=> ATP + 5-Phospho-alpha-D-ribose 1-diphosphate (R01071, EC 2.4.2.17). Catalysed by ATP phosphoribosyltransferase: hisG (QRD42_17290).
Step 2: 1-(5-Phospho-D-ribosyl)-ATP <=> Phosphoribosyl-AMP. 1-(5-Phospho-D-ribosyl)-ATP + H2O <=> Phosphoribosyl-AMP + Diphosphate (R04035, EC 3.6.1.31). Catalysed by phosphoribosyl-AMP cyclohydrolase / phosphoribosyl-ATP pyrophosphohydrolase: hisIE (QRD42_17325).
Step 3: Phosphoribosyl-AMP <=> 5-(5-Phospho-D-ribosylaminoformimino)-1-(5-phosphoribosyl)-imidazole-4-carboxamide. Phosphoribosyl-AMP + H2O <=> 5-(5-Phospho-D-ribosylaminoformimino)-1-(5-phosphoribosyl)-imidazole-4-carboxamide (R04037, EC 3.5.4.19). Catalysed by phosphoribosyl-AMP cyclohydrolase / phosphoribosyl-ATP pyrophosphohydrolase: hisIE.
Step 4: 5-(5-Phospho-D-ribosylaminoformimino)-1-(5-phosphoribosyl)-imidazole-4-carboxamide <=> N-(5'-Phospho-D-1'-ribulosylformimino)-5-amino-1-(5''-phospho-D-ribosyl)-4-imidazolecarboxamide (R04640, EC 5.3.1.16). Catalysed by phosphoribosylformimino-5-aminoimidazole carboxamide ribotide isomerase: hisA (QRD42_17315).
Step 5: N-(5'-Phospho-D-1'-ribulosylformimino)-5-amino-1-(5''-phospho-D-ribosyl)-4-imidazolecarboxamide <=> D-erythro-1-(Imidazol-4-yl)glycerol 3-phosphate. N-(5'-Phospho-D-1'-ribulosylformimino)-5-amino-1-(5''-phospho-D-ribosyl)-4-imidazolecarboxamide + L-Glutamine <=> D-erythro-1-(Imidazol-4-yl)glycerol 3-phosphate + 1-(5'-Phosphoribosyl)-5-amino-4-imidazolecarboxamide + L-Glutamate (R04558, EC 4.3.2.10). Catalysed by imidazole glycerol-phosphate synthase subunit HisF: hisF (QRD42_17320); imidazole glycerol-phosphate synthase subunit HisH: hisH (QRD42_17310).
Step 6: D-erythro-1-(Imidazol-4-yl)glycerol 3-phosphate <=> 3-(Imidazol-4-yl)-2-oxopropyl phosphate. D-erythro-1-(Imidazol-4-yl)glycerol 3-phosphate <=> 3-(Imidazol-4-yl)-2-oxopropyl phosphate + H2O (R03457, EC 4.2.1.19). Catalysed by imidazoleglycerol-phosphate dehydratase / histidinol-phosphatase: hisB (QRD42_17305).
Step 7: 3-(Imidazol-4-yl)-2-oxopropyl phosphate <=> L-Histidinol phosphate. L-Histidinol phosphate + 2-Oxoglutarate <=> 3-(Imidazol-4-yl)-2-oxopropyl phosphate + L-Glutamate (R03243, EC 2.6.1.9). Catalysed by histidinol-phosphate aminotransferase: hisC (QRD42_17300).
Step 8: L-Histidinol phosphate <=> L-Histidinol. L-Histidinol phosphate + H2O <=> L-Histidinol + Orthophosphate (R03013, EC 3.1.3.15). Catalysed by imidazoleglycerol-phosphate dehydratase / histidinol-phosphatase: hisB; histidinol-phosphatase: QRD42_13680.
Step 9: L-Histidinol <=> L-Histidinal. L-Histidinol + NAD+ <=> L-Histidinal + NADH + H+ (R03012, EC 1.1.1.23). Catalysed by histidinol dehydrogenase: hisD (QRD42_17295).
Step 10: L-Histidinal <=> L-Histidine. L-Histidinal + H2O + NAD+ <=> L-Histidine + NADH + H+ (R01163, EC 1.1.1.23). Catalysed by histidinol dehydrogenase: hisD.

[Reaction sequence 4]
Step 1: GTP <=> 2,5-Diamino-6-(5-phospho-D-ribosylamino)pyrimidin-4(3H)-one. GTP + 4 H2O <=> Formate + 2,5-Diamino-6-(5-phospho-D-ribosylamino)pyrimidin-4(3H)-one + 2 Orthophosphate (R00425, EC 3.5.4.25). Catalysed by GTP cyclohydrolase II: ribA (QRD42_15385).
Step 2: 2,5-Diamino-6-(5-phospho-D-ribosylamino)pyrimidin-4(3H)-one <=> 5-Amino-6-(5'-phosphoribosylamino)uracil. 2,5-Diamino-6-(5-phospho-D-ribosylamino)pyrimidin-4(3H)-one + H2O <=> 5-Amino-6-(5'-phosphoribosylamino)uracil + Ammonia (R03459, EC 3.5.4.26). Catalysed by diaminohydroxyphosphoribosylaminopyrimidine deaminase / 5-amino-6-(5-phosphoribosylamino)uracil reductase: ribD (QRD42_09485).
Step 3: 5-Amino-6-(5'-phosphoribosylamino)uracil <=> 5-Amino-6-(5'-phospho-D-ribitylamino)uracil. 5-Amino-6-(5'-phospho-D-ribitylamino)uracil + NADP+ <=> 5-Amino-6-(5'-phosphoribosylamino)uracil + NADPH + H+ (R03458, EC 1.1.1.193). Catalysed by diaminohydroxyphosphoribosylaminopyrimidine deaminase / 5-amino-6-(5-phosphoribosylamino)uracil reductase: ribD.
Step 4: 5-Amino-6-(5'-phospho-D-ribitylamino)uracil <=> 5-Amino-6-(1-D-ribitylamino)uracil. 5-Amino-6-(5'-phospho-D-ribitylamino)uracil + H2O <=> 5-Amino-6-(1-D-ribitylamino)uracil + Orthophosphate (R07280, EC 3.1.3.104). Catalysed by FMN hydrolase / 5-amino-6-(5-phospho-D-ribitylamino)uracil phosphatase: yigB (QRD42_04055).
Step 5: New starting compound: D-Ribulose 5-phosphate <=> L-3,4-Dihydroxybutan-2-one 4-phosphate. D-Ribulose 5-phosphate <=> L-3,4-Dihydroxybutan-2-one 4-phosphate + Formate (R07281, EC 4.1.99.12). Catalysed by 3,4-dihydroxy 2-butanone 4-phosphate synthase: ribB (QRD42_01825).
Step 6: 5-Amino-6-(1-D-ribitylamino)uracil + L-3,4-Dihydroxybutan-2-one 4-phosphate <=> 6,7-Dimethyl-8-(D-ribityl)lumazine. 5-Amino-6-(1-D-ribitylamino)uracil + L-3,4-Dihydroxybutan-2-one 4-phosphate <=> 6,7-Dimethyl-8-(D-ribityl)lumazine + 2 H2O + Orthophosphate (R04457, EC 2.5.1.78). Catalysed by 6,7-dimethyl-8-ribityllumazine synthase: ribE (QRD42_09490).
Step 7: 6,7-Dimethyl-8-(D-ribityl)lumazine <=> Riboflavin. 2 6,7-Dimethyl-8-(D-ribityl)lumazine <=> Riboflavin + 5-Amino-6-(1-D-ribitylamino)uracil (R00066, EC 2.5.1.9). Catalysed by riboflavin synthase: QRD42_13705.
Step 8: Riboflavin <=> FMN. ATP + Riboflavin <=> ADP + FMN (R00549, EC 2.7.1.26). Catalysed by riboflavin kinase / FMN adenylyltransferase: ribF (QRD42_07980).
Step 9: FMN <=> FAD. ATP + FMN <=> Diphosphate + FAD (R00161, EC 2.7.7.2). Catalysed by riboflavin kinase / FMN adenylyltransferase: ribF.

[Reaction sequence 5]
Step 1: Chorismate <=> Isochorismate (R01717, EC 5.4.4.2). Catalysed by isochorismate synthase: entC (QRD42_18635); menaquinone-specific isochorismate synthase: menF (QRD42_18205).
Step 2: Isochorismate <=> 2-Succinyl-5-enolpyruvyl-6-hydroxy-3-cyclohexene-1-carboxylate. Isochorismate + 2-Oxoglutarate <=> 2-Succinyl-5-enolpyruvyl-6-hydroxy-3-cyclohexene-1-carboxylate + CO2 (R08165, EC 2.2.1.9). Catalysed by 2-succinyl-5-enolpyruvyl-6-hydroxy-3-cyclohexene-1-carboxylate synthase: menD (QRD42_18200).
Step 3: 2-Succinyl-5-enolpyruvyl-6-hydroxy-3-cyclohexene-1-carboxylate <=> (1R,6R)-6-Hydroxy-2-succinylcyclohexa-2,4-diene-1-carboxylate. 2-Succinyl-5-enolpyruvyl-6-hydroxy-3-cyclohexene-1-carboxylate <=> (1R,6R)-6-Hydroxy-2-succinylcyclohexa-2,4-diene-1-carboxylate + Pyruvate (R08166, EC 4.2.99.20). Catalysed by 2-succinyl-6-hydroxy-2,4-cyclohexadiene-1-carboxylate synthase: menH (QRD42_18195).
Step 4: (1R,6R)-6-Hydroxy-2-succinylcyclohexa-2,4-diene-1-carboxylate <=> 2-Succinylbenzoate. 2-Succinylbenzoate + H2O <=> (1R,6R)-6-Hydroxy-2-succinylcyclohexa-2,4-diene-1-carboxylate (R04031, EC 4.2.1.113). Catalysed by o-succinylbenzoate synthase: menC (QRD42_18185).
Step 5: 2-Succinylbenzoate <=> 2-Succinylbenzoyl-CoA. ATP + 2-Succinylbenzoate + CoA <=> AMP + Diphosphate + 2-Succinylbenzoyl-CoA (R04030, EC 6.2.1.26). Catalysed by o-succinylbenzoate---CoA ligase: menE (QRD42_18180).
Step 6: 2-Succinylbenzoyl-CoA <=> 1,4-Dihydroxy-2-naphthoyl-CoA. 2-Succinylbenzoyl-CoA <=> 1,4-Dihydroxy-2-naphthoyl-CoA + H2O (R07263, EC 4.1.3.36). Catalysed by naphthoate synthase: menB (QRD42_18190).
Step 7: 1,4-Dihydroxy-2-naphthoyl-CoA <=> 1,4-Dihydroxy-2-naphthoate. 1,4-Dihydroxy-2-naphthoyl-CoA + H2O <=> 1,4-Dihydroxy-2-naphthoate + CoA (R07262, EC 3.1.2.28). Catalysed by 1,4-dihydroxy-2-naphthoyl-CoA hydrolase: menI (QRD42_13620).
Step 8: 1,4-Dihydroxy-2-naphthoate + all-trans-Polyprenyl diphosphate <=> Demethylmenaquinol. all-trans-Polyprenyl diphosphate + 1,4-Dihydroxy-2-naphthoate <=> Demethylmenaquinol + Diphosphate + CO2 (R10757, EC 2.5.1.74). Catalysed by 1,4-dihydroxy-2-naphthoate polyprenyltransferase: menA (QRD42_05415).
Step 9: Demethylmenaquinol <=> Menaquinol. Demethylmenaquinol + S-Adenosyl-L-methionine <=> Menaquinol + S-Adenosyl-L-homocysteine (R09736, EC 2.1.1.163). Catalysed by demethylmenaquinone methyltransferase / 2-methoxy-6-polyprenyl-1,4-benzoquinol methylase: ubiE (QRD42_06000).

[Reaction sequence 6]
Step 1: Chorismate <=> 4-Hydroxybenzoate. 4-Hydroxybenzoate + Pyruvate <=> Chorismate (R01302, EC 4.1.3.40). Catalysed by chorismate lyase: ubiC (QRD42_06440).
Step 2: 4-Hydroxybenzoate + all-trans-Polyprenyl diphosphate <=> 4-Hydroxy-3-polyprenylbenzoate. all-trans-Polyprenyl diphosphate + 4-Hydroxybenzoate <=> 4-Hydroxy-3-polyprenylbenzoate + Diphosphate (R05000, EC 2.5.1.39). Catalysed by 4-hydroxybenzoate polyprenyltransferase: ubiA (QRD42_06445).
Step 3: 4-Hydroxy-3-polyprenylbenzoate <=> 2-Polyprenylphenol. 2-Polyprenylphenol + CO2 <=> 4-Hydroxy-3-polyprenylbenzoate (R04985, EC 4.1.1.98). Catalysed by 4-hydroxy-3-polyprenylbenzoate decarboxylase: ubiD (QRD42_06040); flavin prenyltransferase: QRD42_18450.
Step 4: 2-Polyprenylphenol <=> 2-Polyprenyl-6-hydroxyphenol. 2-Polyprenylphenol + NADPH + H+ + Oxygen <=> 2-Polyprenyl-6-hydroxyphenol + NADP+ + H2O (R08768, EC 1.14.13.240). Catalysed by 2-polyprenylphenol 6-hydroxylase: ubiI (QRD42_01330).
Step 5: 2-Polyprenyl-6-hydroxyphenol <=> 2-Polyprenyl-6-methoxyphenol. 2-Polyprenyl-6-hydroxyphenol + S-Adenosyl-L-methionine <=> 2-Polyprenyl-6-methoxyphenol + S-Adenosyl-L-homocysteine (R08769, EC 2.1.1.222). Catalysed by 2-polyprenyl-6-hydroxyphenyl methylase / 3-demethylubiquinone-9 3-methyltransferase: ubiG (QRD42_18120).
Step 6: 2-Polyprenyl-6-methoxyphenol <=> 2-Methoxy-6-all-trans-polyprenyl-1,4-benzoquinol. 2-Polyprenyl-6-methoxyphenol + Oxygen <=> 2-Methoxy-6-all-trans-polyprenyl-1,4-benzoquinol + H2O (R12658, EC 1.14.13.-). Catalysed by 2-octaprenyl-6-methoxyphenol hydroxylase: ubiH (QRD42_01335).
Step 7: 2-Methoxy-6-all-trans-polyprenyl-1,4-benzoquinol <=> 5-Methoxy-2-methyl-3-(all-trans-polyprenyl)benzene-1,4-diol. S-Adenosyl-L-methionine + 2-Methoxy-6-all-trans-polyprenyl-1,4-benzoquinol <=> S-Adenosyl-L-homocysteine + 5-Methoxy-2-methyl-3-(all-trans-polyprenyl)benzene-1,4-diol (R09737, EC 2.1.1.201). Catalysed by demethylmenaquinone methyltransferase / 2-methoxy-6-polyprenyl-1,4-benzoquinol methylase: ubiE.
Step 8: 5-Methoxy-2-methyl-3-(all-trans-polyprenyl)benzene-1,4-diol <=> 3-Demethylubiquinol. 5-Methoxy-2-methyl-3-(all-trans-polyprenyl)benzene-1,4-diol + Reduced acceptor + Oxygen <=> 3-Demethylubiquinol + Acceptor + H2O (R12067, EC 1.14.99.60). Catalysed by 3-demethoxyubiquinol 3-hydroxylase: ubiF (QRD42_10780).
Step 9: 3-Demethylubiquinol <=> Ubiquinol. S-Adenosyl-L-methionine + 3-Demethylubiquinol <=> S-Adenosyl-L-homocysteine + Ubiquinol (R12657, EC 2.1.1.64). Catalysed by 2-polyprenyl-6-hydroxyphenyl methylase / 3-demethylubiquinone-9 3-methyltransferase: ubiG.

[Reaction sequence 7]
Step 1: D-Glyceraldehyde 3-phosphate + Pyruvate <=> 1-Deoxy-D-xylulose 5-phosphate. Pyruvate + D-Glyceraldehyde 3-phosphate <=> 1-Deoxy-D-xylulose 5-phosphate + CO2 (R05636, EC 2.2.1.7). Catalysed by 1-deoxy-D-xylulose-5-phosphate synthase: dxs (QRD42_09515).
Step 2: 1-Deoxy-D-xylulose 5-phosphate <=> 2-C-Methyl-D-erythritol 4-phosphate. 2-C-Methyl-D-erythritol 4-phosphate + NADP+ <=> 1-Deoxy-D-xylulose 5-phosphate + NADPH + H+ (R05688, EC 1.1.1.267). Catalysed by 1-deoxy-D-xylulose-5-phosphate reductoisomerase: ispC (QRD42_08750).
Step 3: 2-C-Methyl-D-erythritol 4-phosphate <=> 4-(Cytidine 5'-diphospho)-2-C-methyl-D-erythritol. 2-C-Methyl-D-erythritol 4-phosphate + CTP <=> 4-(Cytidine 5'-diphospho)-2-C-methyl-D-erythritol + Diphosphate (R05633, EC 2.7.7.60). Catalysed by 2-C-methyl-D-erythritol 4-phosphate cytidylyltransferase: ispD (QRD42_00565).
Step 4: 4-(Cytidine 5'-diphospho)-2-C-methyl-D-erythritol <=> 2-Phospho-4-(cytidine 5'-diphospho)-2-C-methyl-D-erythritol. 4-(Cytidine 5'-diphospho)-2-C-methyl-D-erythritol + ATP <=> 2-Phospho-4-(cytidine 5'-diphospho)-2-C-methyl-D-erythritol + ADP (R05634, EC 2.7.1.148). Catalysed by 4-diphosphocytidyl-2-C-methyl-D-erythritol kinase: ispE (QRD42_15735).
Step 5: 2-Phospho-4-(cytidine 5'-diphospho)-2-C-methyl-D-erythritol <=> 2-C-Methyl-D-erythritol 2,4-cyclodiphosphate. 2-Phospho-4-(cytidine 5'-diphospho)-2-C-methyl-D-erythritol <=> 2-C-Methyl-D-erythritol 2,4-cyclodiphosphate + CMP (R05637, EC 4.6.1.12). Catalysed by 2-C-methyl-D-erythritol 2,4-cyclodiphosphate synthase: ispF (QRD42_00560).
Step 6: 2-C-Methyl-D-erythritol 2,4-cyclodiphosphate <=> 1-Hydroxy-2-methyl-2-butenyl 4-diphosphate. 2-C-Methyl-D-erythritol 2,4-cyclodiphosphate + 2 Reduced ferredoxin <=> 1-Hydroxy-2-methyl-2-butenyl 4-diphosphate + H2O + 2 Oxidized ferredoxin (R08689, EC 1.17.7.1). Catalysed by (E)-4-hydroxy-3-methylbut-2-enyl-diphosphate synthase: ispG (QRD42_19010). Alternatively: 1-Hydroxy-2-methyl-2-butenyl 4-diphosphate + H2O + Oxidized flavodoxin <=> 2-C-Methyl-D-erythritol 2,4-cyclodiphosphate + Reduced flavodoxin (R10859, EC 1.17.7.3). Catalysed by (E)-4-hydroxy-3-methylbut-2-enyl-diphosphate synthase: ispG.
Step 7: 1-Hydroxy-2-methyl-2-butenyl 4-diphosphate <=> Isopentenyl diphosphate. 1-Hydroxy-2-methyl-2-butenyl 4-diphosphate + 2 Reduced ferredoxin + 2 H+ <=> Isopentenyl diphosphate + 2 Oxidized ferredoxin + H2O (R05884, EC 1.17.7.4). Catalysed by 4-hydroxy-3-methylbut-2-en-1-yl diphosphate reductase: ispH (QRD42_08000).
Step 8: Isopentenyl diphosphate <=> Dimethylallyl diphosphate (R01123, EC 5.3.3.2). Catalysed by isopentenyl-diphosphate Delta-isomerase: idi (QRD42_01245), fni (QRD42_07500).

[Reaction sequence 8]
Step 1: L-Glutamyl-tRNA(Glu) <=> (S)-4-Amino-5-oxopentanoate. Reaction R04109 (hemA), as in step 2 of reaction sequence 1.
Step 2: (S)-4-Amino-5-oxopentanoate <=> 5-Aminolevulinate. Reaction R02272 (hemL), as in step 3 of reaction sequence 1.
Step 3: 5-Aminolevulinate <=> Porphobilinogen. Reaction R00036 (hemB), as in step 4 of reaction sequence 1.
Step 4: Porphobilinogen <=> Hydroxymethylbilane. Reaction R00084 (hemC), as in step 5 of reaction sequence 1.
Step 5: Hydroxymethylbilane <=> Uroporphyrinogen III. Reaction R03165 (hemD), as in step 6 of reaction sequence 1.
Step 6: Uroporphyrinogen III <=> Precorrin 2. 2 S-Adenosyl-L-methionine + Uroporphyrinogen III <=> 2 S-Adenosyl-L-homocysteine + Precorrin 2 (R03194, EC 2.1.1.107). Catalysed by uroporphyrin-III C-methyltransferase / precorrin-2 dehydrogenase / sirohydrochlorin ferrochelatase: cysG (QRD42_00595), cysG (QRD42_03410); uroporphyrin-III C-methyltransferase: hemX (QRD42_04100).
Step 7: Precorrin 2 <=> Sirohydrochlorin. Precorrin 2 + NAD+ <=> Sirohydrochlorin + NADH + H+ (R03947, EC 1.3.1.76). Catalysed by uroporphyrin-III C-methyltransferase / precorrin-2 dehydrogenase / sirohydrochlorin ferrochelatase: cysG.
Step 8: Sirohydrochlorin <=> Siroheme. Siroheme + 2 H+ <=> Fe2+ + Sirohydrochlorin (R02864, EC 4.99.1.4). Catalysed by uroporphyrin-III C-methyltransferase / precorrin-2 dehydrogenase / sirohydrochlorin ferrochelatase: cysG.

[Reaction sequence 9]
Step 1: Chorismate <=> 4-Hydroxybenzoate. Reaction R01302 (ubiC), as in step 1 of reaction sequence 6.
Step 2: 4-Hydroxybenzoate + all-trans-Polyprenyl diphosphate <=> 4-Hydroxy-3-polyprenylbenzoate. Reaction R05000 (ubiA), as in step 2 of reaction sequence 6.
Step 3: 4-Hydroxy-3-polyprenylbenzoate <=> 2-Polyprenylphenol. Reaction R04985 (ubiD, QRD42_18450), as in step 3 of reaction sequence 6.
Step 4: 2-Polyprenylphenol <=> 2-Polyprenyl-6-hydroxyphenol. 2-Polyprenylphenol + Prephenate + Acceptor <=> 2-Polyprenyl-6-hydroxyphenol + Phenylpyruvate + CO2 + Reduced acceptor (R13439, EC 1.97.1.15). Catalysed by 2-(all-trans-polyprenyl)phenol 6-hydroxylase (prephenate) UbiU: QRD42_02335; 2-(all-trans-polyprenyl)phenol 6-hydroxylase (prephenate) UbiV: QRD42_02340.
Step 5: 2-Polyprenyl-6-hydroxyphenol <=> 2-Polyprenyl-6-methoxyphenol. Reaction R08769 (ubiG), as in step 5 of reaction sequence 6.
Step 6: 2-Polyprenyl-6-methoxyphenol <=> 2-Methoxy-6-all-trans-polyprenyl-1,4-benzoquinol. 2-Polyprenyl-6-methoxyphenol + Prephenate + Acceptor <=> 2-Methoxy-6-all-trans-polyprenyl-1,4-benzoquinol + Phenylpyruvate + CO2 + Reduced acceptor (R13440, EC 1.97.1.15). Catalysed by 2-(all-trans-polyprenyl)phenol 6-hydroxylase (prephenate) UbiU: QRD42_02335; 2-(all-trans-polyprenyl)phenol 6-hydroxylase (prephenate) UbiV: QRD42_02340.
Step 7: 2-Methoxy-6-all-trans-polyprenyl-1,4-benzoquinol <=> 5-Methoxy-2-methyl-3-(all-trans-polyprenyl)benzene-1,4-diol. Reaction R09737 (ubiE), as in step 7 of reaction sequence 6.
Step 8: 5-Methoxy-2-methyl-3-(all-trans-polyprenyl)benzene-1,4-diol <=> 3-Demethylubiquinol. 5-Methoxy-2-methyl-3-(all-trans-polyprenyl)benzene-1,4-diol + Prephenate + Acceptor <=> 3-Demethylubiquinol + Phenylpyruvate + CO2 + Reduced acceptor (R13441, EC 1.97.1.15). Catalysed by 2-(all-trans-polyprenyl)phenol 6-hydroxylase (prephenate) UbiU: QRD42_02335; 2-(all-trans-polyprenyl)phenol 6-hydroxylase (prephenate) UbiV: QRD42_02340.
Step 9: 3-Demethylubiquinol <=> Ubiquinol. Reaction R12657 (ubiG), as in step 9 of reaction sequence 6.

[Reaction sequence 10]
Step 1: Phosphoenolpyruvate + D-Erythrose 4-phosphate <=> 2-Dehydro-3-deoxy-D-arabino-heptonate 7-phosphate. Phosphoenolpyruvate + D-Erythrose 4-phosphate + H2O <=> 2-Dehydro-3-deoxy-D-arabino-heptonate 7-phosphate + Orthophosphate (R01826, EC 2.5.1.54). Catalysed by 3-deoxy-7-phosphoheptulonate synthase: aroG (QRD42_11370), aroH (QRD42_13590), aroF (QRD42_19440).
Step 2: 2-Dehydro-3-deoxy-D-arabino-heptonate 7-phosphate <=> 3-Dehydroquinate. 2-Dehydro-3-deoxy-D-arabino-heptonate 7-phosphate <=> 3-Dehydroquinate + Orthophosphate (R03083, EC 4.2.3.4). Catalysed by 3-dehydroquinate synthase: aroB (QRD42_03445).
Step 3: 3-Dehydroquinate <=> 3-Dehydroshikimate. 3-Dehydroquinate <=> 3-Dehydroshikimate + H2O (R03084, EC 4.2.1.10). Catalysed by 3-dehydroquinate dehydratase II: aroQ (QRD42_02780).
Step 4: 3-Dehydroshikimate <=> Shikimate. Shikimate + NADP+ <=> 3-Dehydroshikimate + NADPH + H+ (R02413, EC 1.1.1.25). Catalysed by shikimate dehydrogenase: aroE (QRD42_02925).
Step 5: Shikimate <=> Shikimate 3-phosphate. ATP + Shikimate <=> ADP + Shikimate 3-phosphate (R02412, EC 2.7.1.71). Catalysed by shikimate kinase: aroK (QRD42_03450), aroL (QRD42_09355).
Step 6: Shikimate 3-phosphate <=> 5-O-(1-Carboxyvinyl)-3-phosphoshikimate. Phosphoenolpyruvate + Shikimate 3-phosphate <=> Orthophosphate + 5-O-(1-Carboxyvinyl)-3-phosphoshikimate (R03460, EC 2.5.1.19). Catalysed by 3-phosphoshikimate 1-carboxyvinyltransferase: aroA (QRD42_12265).
Step 7: 5-O-(1-Carboxyvinyl)-3-phosphoshikimate <=> Chorismate. 5-O-(1-Carboxyvinyl)-3-phosphoshikimate <=> Chorismate + Orthophosphate (R01714, EC 4.2.3.5). Catalysed by chorismate synthase: aroC (QRD42_10505).

[Reaction sequence 11]
Step 1: Chorismate <=> Anthranilate. Chorismate + Ammonia <=> Anthranilate + Pyruvate + H2O (R00985, EC 4.1.3.27). Catalysed by anthranilate synthase component I: QRD42_15450; anthranilate synthase/phosphoribosyltransferase: trpD (QRD42_15455). Alternatively: Chorismate + L-Glutamine <=> Anthranilate + Pyruvate + L-Glutamate (R00986, EC 4.1.3.27). Catalysed by anthranilate synthase component I: QRD42_15450; anthranilate synthase/phosphoribosyltransferase: trpD.
Step 2: Anthranilate <=> N-(5-Phospho-D-ribosyl)anthranilate. N-(5-Phospho-D-ribosyl)anthranilate + Diphosphate <=> Anthranilate + 5-Phospho-alpha-D-ribose 1-diphosphate (R01073, EC 2.4.2.18). Catalysed by anthranilate synthase/phosphoribosyltransferase: trpD.
Step 3: N-(5-Phospho-D-ribosyl)anthranilate <=> 1-(2-Carboxyphenylamino)-1-deoxy-D-ribulose 5-phosphate (R03509, EC 5.3.1.24). Catalysed by indole-3-glycerol phosphate synthase / phosphoribosylanthranilate isomerase: trpCF (QRD42_15460).
Step 4: 1-(2-Carboxyphenylamino)-1-deoxy-D-ribulose 5-phosphate <=> Indoleglycerol phosphate. 1-(2-Carboxyphenylamino)-1-deoxy-D-ribulose 5-phosphate <=> Indoleglycerol phosphate + CO2 + H2O (R03508, EC 4.1.1.48). Catalysed by indole-3-glycerol phosphate synthase / phosphoribosylanthranilate isomerase: trpCF.
Step 5: Indoleglycerol phosphate <=> L-Tryptophan. L-Serine + Indoleglycerol phosphate <=> L-Tryptophan + D-Glyceraldehyde 3-phosphate + H2O (R02722, EC 4.2.1.20). Catalysed by tryptophan synthase alpha chain: trpA (QRD42_15470); tryptophan synthase beta chain: trpB (QRD42_15465).

[Reaction sequence 12]
Step 1: Acetyl-CoA + Oxaloacetate <=> Citrate. Citrate + CoA <=> Acetyl-CoA + H2O + Oxaloacetate (R00351, EC 2.3.3.1). Catalysed by citrate synthase: QRD42_11205.
Step 2: Citrate <=> cis-Aconitate. Citrate <=> cis-Aconitate + H2O (R01325, EC 4.2.1.3). Catalysed by aconitate hydratase 2 / 2-methylisocitrate dehydratase: acnB (QRD42_08510); aconitate hydratase A / 2-methylisocitrate dehydratase: acnA (QRD42_15390).
Step 3: cis-Aconitate <=> Isocitrate. Isocitrate <=> cis-Aconitate + H2O (R01900, EC 4.2.1.3). Catalysed by aconitate hydratase 2 / 2-methylisocitrate dehydratase: acnB; aconitate hydratase A / 2-methylisocitrate dehydratase: acnA.
Step 4: Isocitrate <=> Glyoxylate. Isocitrate <=> Succinate + Glyoxylate (R00479, EC 4.1.3.1). Catalysed by isocitrate/methylisocitrate lyase: aceA (QRD42_06305).
Step 5: Acetyl-CoA + Glyoxylate <=> (S)-Malate. (S)-Malate + CoA <=> Acetyl-CoA + H2O + Glyoxylate (R00472, EC 2.3.3.9). Catalysed by malate synthase: aceB (QRD42_06300).
Step 6: (S)-Malate <=> Oxaloacetate. (S)-Malate + NAD+ <=> Oxaloacetate + NADH + H+ (R00342, EC 1.1.1.37). Catalysed by malate dehydrogenase: mdh (QRD42_02685).

[Reaction sequence 13]
Step 1: L-Aspartate <=> 4-Phospho-L-aspartate. ATP + L-Aspartate <=> ADP + 4-Phospho-L-aspartate (R00480, EC 2.7.2.4). Catalysed by aspartate kinase: lysC (QRD42_06350); bifunctional aspartokinase / homoserine dehydrogenase 1: thrA (QRD42_07900); bifunctional aspartokinase / homoserine dehydrogenase 2: QRD42_05460.
Step 2: 4-Phospho-L-aspartate <=> L-Aspartate 4-semialdehyde. L-Aspartate 4-semialdehyde + Orthophosphate + NADP+ <=> 4-Phospho-L-aspartate + NADPH + H+ (R02291, EC 1.2.1.11). Catalysed by aspartate-semialdehyde dehydrogenase: asd (QRD42_03635).
Step 3: L-Aspartate 4-semialdehyde <=> L-Homoserine. L-Homoserine + NAD+ <=> L-Aspartate 4-semialdehyde + NADH + H+ (R01773, EC 1.1.1.3). Catalysed by bifunctional aspartokinase / homoserine dehydrogenase 1: thrA; bifunctional aspartokinase / homoserine dehydrogenase 2: QRD42_05460. Alternatively: L-Homoserine + NADP+ <=> L-Aspartate 4-semialdehyde + NADPH + H+ (R01775, EC 1.1.1.3). Catalysed by bifunctional aspartokinase / homoserine dehydrogenase 1: thrA; bifunctional aspartokinase / homoserine dehydrogenase 2: QRD42_05460.
Step 4: L-Homoserine <=> O-Phospho-L-homoserine. ATP + L-Homoserine <=> ADP + O-Phospho-L-homoserine (R01771, EC 2.7.1.39). Catalysed by homoserine kinase: thrB (QRD42_07905).
Step 5: O-Phospho-L-homoserine <=> L-Threonine. O-Phospho-L-homoserine + H2O <=> L-Threonine + Orthophosphate (R01466, EC 4.2.3.1). Catalysed by threonine synthase: thrC (QRD42_07910).

[Reaction sequence 14 (genes listed for only part of it)]
Step 1: Geranylgeranyl diphosphate <=> Prephytoene diphosphate. 2 Geranylgeranyl diphosphate <=> Diphosphate + Prephytoene diphosphate (R02065, EC 2.5.1.32). Catalysed by 15-cis-phytoene synthase: QRD42_07520.
Step 2: Prephytoene diphosphate <=> 15-cis-Phytoene. Prephytoene diphosphate <=> Diphosphate + 15-cis-Phytoene (R04218, EC 2.5.1.32). Catalysed by 15-cis-phytoene synthase: QRD42_07520.
Step 3: 15-cis-Phytoene <=> 15,9'-dicis-Phytofluene. Reaction R09653. No gene is listed for this step.
Step 4: 15,9'-dicis-Phytofluene <=> 9,15,9'-tricis-zeta-Carotene. Reaction R09654. No gene is listed for this step.
Step 5: 9,15,9'-tricis-zeta-Carotene <=> 9,9'-dicis-zeta-Carotene. Reaction R09655. No gene is listed for this step.
Step 6: 9,9'-dicis-zeta-Carotene <=> 7,9,9'-tricis-Neurosporene. Reaction R09656. No gene is listed for this step.
Step 7: 7,9,9'-tricis-Neurosporene <=> 7,9,7',9'-tetracis-Lycopene. Reaction R09658. No gene is listed for this step.
Step 8: 7,9,7',9'-tetracis-Lycopene <=> Lycopene. Reaction R07512. No gene is listed for this step.
Step 9: From the product of step 2: 15-cis-Phytoene <=> all-trans-Phytofluene. 15-cis-Phytoene + Acceptor <=> all-trans-Phytofluene + Reduced acceptor (R09692, EC 1.3.99.28, 1.3.99.29, 1.3.99.31). Catalysed by phytoene desaturase: QRD42_07515.
Step 10: all-trans-Phytofluene <=> all-trans-zeta-Carotene. all-trans-Phytofluene + Acceptor <=> all-trans-zeta-Carotene + Reduced acceptor (R04787, EC 1.3.99.28, 1.3.99.29, 1.3.99.31). Catalysed by phytoene desaturase: QRD42_07515.

This pathway is Biosynthesis of secondary metabolites - Enterobacter sp. PGRG2.
KEGG pathway enj01110
Class: Pathway map
